Cardiolipin Biosynthesis CL(8:0/18:0/19:0/20:0) (SMP0239452)

Organism: Homo sapiens
Category: Metabolite Pathway / Metabolic

Description:
Cardiolipin (CL) is an important component of the inner mitochondrial membrane where it constitutes about 20% of the total lipid composition. It is essential for the optimal function of numerous enzymes that are involved in mitochondrial energy metabolism (Wikipedia). Cardiolipin biosynthesis occurs mainly in the mitochondria, but there also exists an alternative synthesis route for CDP-diacylglycerol that takes place in the endoplasmic reticulum. This second route may supplement this pathway. All membrane-localized enzymes are coloured dark green in the image. First, dihydroxyacetone phosphate (or glycerone phosphate) from glycolysis is used by the cytosolic enzyme glycerol-3-phosphate dehydrogenase [NAD(+)] to synthesize sn-glycerol 3-phosphate. Second, the mitochondrial outer membrane enzyme glycerol-3-phosphate acyltransferase esterifies an acyl-group to the sn-1 position of sn-glycerol 3-phosphate to form 1-acyl-sn-glycerol 3-phosphate (lysophosphatidic acid or LPA). Third, the enzyme 1-acyl-sn-glycerol-3-phosphate acyltransferase converts LPA into phosphatidic acid (PA or 1,2-diacyl-sn-glycerol 3-phosphate) by esterifying an acyl-group to the sn-2 position of the glycerol backbone. PA is then transferred to the inner mitochondrial membrane to continue cardiolipin synthesis. Fourth, magnesium-dependent phosphatidate cytidylyltransferase catalyzes the conversion of PA into CDP-diacylglycerol. Fifth, CDP-diacylglycerol--glycerol-3-phosphate 3-phosphatidyltransferase synthesizes phosphatidylglycerophosphate (PGP). Sixth, phosphatidylglycerophosphatase and protein-tyrosine phosphatase dephosphorylates PGP to form phosphatidylglycerol (PG). Last, cardiolipin synthase catalyzes the synthesis of cardiolipin by transferring a phosphatidyl group from a second CDP-diacylglycerol to PG. It requires a divalent metal cation cofactor.

Reactions among these elements:
1. Dihydroxyacetone phosphate + NADH => Glycerol 3-phosphate + NAD; catalyst: Glycerol-3-phosphate dehydrogenase [NAD(+)], cytoplasmic (GPD1)
2. Octanoyl-CoA + Glycerol 3-phosphate => Coenzyme A + LysoPA(8:0/0:0); catalyst: Glycerol-3-phosphate acyltransferase (GPAM)
3. LysoPA(8:0/0:0) + Stearoyl-CoA => Coenzyme A + PA(8:0/18:0); catalyst: 1-Acyl-sn-glycerol-3-phosphate acyltransferase epsilon

Proteins:
Glycerol-3-phosphate dehydrogenase [NAD(+)], cytoplasmic (GPD1, P21695); 1-Acyl-sn-glycerol-3-phosphate acyltransferase epsilon (AGPAT5, Q9NUQ2); Phosphatidate cytidylyltransferase 2 (CDS2, O95674); CDP-diacylglycerol--glycerol-3-phosphate 3-phosphatidyltransferase, mitochondrial (PGS1, Q32NB8); Phosphatidylglycerophosphatase and protein-tyrosine phosphatase 1 (PTPMT1, Q8WUK0); Cardiolipin synthase (CRLS1, Q9UJA2); Glycerol-3-phosphate acyltransferase

Genes in the diagram:
GPAM

Metabolites:
Coenzyme A; Cytidine monophosphate; Cytidine triphosphate; Dihydroxyacetone phosphate; Glycerol 3-phosphate; Hydrogen Ion; LysoPA(8:0/0:0); NAD; NADH; Octanoyl-CoA; PA(8:0/18:0); PG(16:0/16:0); Phosphate; Pyrophosphate; Stearoyl-CoA; Water

References:
PMID 16678169, PMID 21173190, PMID 22409430, PMID 18238778, PMID 16460752, PMID 24549054, PMID 7772607, PMID 14702039, PMID 17974005